Organism: Mus musculus
Category: Metabolite Pathway / Metabolic
Propagated by homology from SMP0017270

Summary
A triglyceride (TG, triacylglycerol, TAG, or triacylglyceride) is an ester derived from glycerol and three fatty acids. Triglycerides are the main constituents of body fat in humans and other animals, as well as vegetable fat. They are also present in the blood to enable the bidirectional transference of adipose fat and blood glucose from the liver, and are a major component of human skin oils (Wikipedia). De novo biosynthesis of triglycerides is also known as the phosphatidic acid pathway, and it is mainly associated with the liver and adipose tissue. All membrane-localized enzymes are coloured dark green in the image. First, dihydroxyacetone phosphate (or glycerone phosphate) from glycolysis is used by the cytosolic enzyme glycerol-3-phosphate dehydrogenase [NAD(+)] to synthesize sn-glycerol 3-phosphate. Second, the mitochondrial outer membrane enzyme glycerol-3-phosphate acyltransferase esterifies an acyl-group to the sn-1 position of sn-glycerol 3-phosphate to form 1-acyl-sn-glycerol 3-phosphate (lysophosphatidic acid or LPA). The next three steps are localized to the endoplasmic reticulum membrane. The enzyme 1-acyl-sn-glycerol-3-phosphate acyltransferase converts LPA into phosphatidic acid (1,2-diacyl-sn-glycerol 3-phosphate) by esterifying an acyl-group to the sn-2 position of the glycerol backbone. Next, magnesium-dependent phosphatidate phosphatase catalyzes the conversion of phosphatidic acid into diacylglycerol. Last, the enzyme diacylglycerol O-acyltransferase synthesizes triacylglycerol from diacylglycerol and a fatty acyl-CoA.

Proteins
Diacylglycerol O-acyltransferase 1 (Dgat1, Q9Z2A7); Glycerol-3-phosphate acyltransferase 1, mitochondrial (Gpam, Q61586); Phosphatidate phosphatase LPIN1 (Lpin1, Q91ZP3); 1-acyl-sn-glycerol-3-phosphate acyltransferase beta (Agpat2, Q8K3K7); Glycerol-3-phosphate dehydrogenase [NAD(+)], cytoplasmic (Gpd1, P13707)

Metabolites
Adrenoyl-CoA; Coenzyme A; DG(15:0/22:1(13Z)/0:0); Dihydroxyacetone phosphate; Erucoyl-CoA; Glycerol 3-phosphate; Hydrogen Ion; LPA(15:0/0:0); NAD; NADH; PA(15:0/22:1(13Z)); Pentadecanoyl-CoA; Phosphate; TG(15:0/22:1(13Z)/22:4(7Z,10Z,13Z,16Z)); Water

Reactions
1. NADH + Dihydroxyacetone phosphate + Hydrogen Ion => NAD + Glycerol 3-phosphate; catalyst: Glycerol-3-phosphate dehydrogenase [NAD(+)], cytoplasmic (Gpd1)
2. Pentadecanoyl-CoA + Glycerol 3-phosphate => Coenzyme A + LPA(15:0/0:0); catalyst: Glycerol-3-phosphate acyltransferase 1, mitochondrial (Gpam)
3. Transport: LPA(15:0/0:0) [Mitochondrial Outer Membrane] => LPA(15:0/0:0) [Endoplasmic Reticulum Membrane]
4. LPA(15:0/0:0) + Erucoyl-CoA => Coenzyme A + PA(15:0/22:1(13Z)); catalyst: 1-acyl-sn-glycerol-3-phosphate acyltransferase beta (Agpat2)
5. PA(15:0/22:1(13Z)) + Water => DG(15:0/22:1(13Z)/0:0) + Phosphate; catalyst: Phosphatidate phosphatase LPIN1 (Lpin1)
6. DG(15:0/22:1(13Z)/0:0) + Adrenoyl-CoA => Coenzyme A + TG(15:0/22:1(13Z)/22:4(7Z,10Z,13Z,16Z)); catalyst: Diacylglycerol O-acyltransferase 1 (Dgat1)

Linked pathways
Glycolysis via Dihydroxyacetone phosphate

References
PMID 8944226, PMID 3027100, PMID 3755721, PMID 3015943, PMID 11792863, PMID 11138012, PMID 16141072

Pathway: De Novo Triacylglycerol Biosynthesis TG(15:0/22:1(13Z)/22:4(7Z,10Z,13Z,16Z)) (SMP0065088, PW066098)